Cardiolipin Biosynthesis CL(10:0/i-12:0/21:0/a-25:0) (SMP0180318)

Organism: Homo sapiens
Category: Metabolic

Description:
Cardiolipin (CL) is an important component of the inner mitochondrial membrane where it constitutes about 20% of the total lipid composition. It is essential for the optimal function of numerous enzymes that are involved in mitochondrial energy metabolism (Wikipedia). Cardiolipin biosynthesis occurs mainly in the mitochondria, but there also exists an alternative synthesis route for CDP-diacylglycerol that takes place in the endoplasmic reticulum. This second route may supplement this pathway. All membrane-localized enzymes are coloured dark green in the image. First, dihydroxyacetone phosphate (or glycerone phosphate) from glycolysis is used by the cytosolic enzyme glycerol-3-phosphate dehydrogenase [NAD(+)] to synthesize sn-glycerol 3-phosphate. Second, the mitochondrial outer membrane enzyme glycerol-3-phosphate acyltransferase esterifies an acyl-group to the sn-1 position of sn-glycerol 3-phosphate to form 1-acyl-sn-glycerol 3-phosphate (lysophosphatidic acid or LPA). Third, the enzyme 1-acyl-sn-glycerol-3-phosphate acyltransferase converts LPA into phosphatidic acid (PA or 1,2-diacyl-sn-glycerol 3-phosphate) by esterifying an acyl-group to the sn-2 position of the glycerol backbone. PA is then transferred to the inner mitochondrial membrane to continue cardiolipin synthesis. Fourth, magnesium-dependent phosphatidate cytidylyltransferase catalyzes the conversion of PA into CDP-diacylglycerol. Fifth, CDP-diacylglycerol--glycerol-3-phosphate 3-phosphatidyltransferase synthesizes phosphatidylglycerophosphate (PGP). Sixth, phosphatidylglycerophosphatase and protein-tyrosine phosphatase dephosphorylates PGP to form phosphatidylglycerol (PG). Last, cardiolipin synthase catalyzes the synthesis of cardiolipin by transferring a phosphatidyl group from a second CDP-diacylglycerol to PG. It requires a divalent metal cation cofactor.

References:
PMID 16678169, PMID 21173190, PMID 22409430, PMID 16460752, PMID 24549054, PMID 7772607, PMID 14702039, PMID 17974005